EL (cumbof/muODE): UDP-alpha-D-galactose biosynthesis
Organism: an organism or community that the file does not name
3 reactions and 2 genes.

reaction | equation | compartment | EC | gene rule | PMID
rxn00214_c0: UDPglucose 4-epimerase | UDP-glucose <=> UDP-galactose | cytosol | 5.1.3.2 | CP001726_1_2417 or CP001726_1_3073 | -
rxn00295_c0: UDP-N-acetyl-D-glucosamine 4-epimerase | UDP-N-acetylglucosamine <=> UDP-N-acetyl-D-galactosamine | cytosol | 5.1.3.7 | CP001726_1_2417 or CP001726_1_3073 | -
rxn02138_c0: dTDPglucose 4-epimerase | dTDPglucose <=> dTDP-galactose | cytosol | 5.1.3.2 | CP001726_1_2417 or CP001726_1_3073 | -

Genes: CP001726_1_2417, CP001726_1_3073